One subsystem of Path2Models BMID000000140730, a genome-scale metabolic model of Staphylococcus aureus (strain ED98): 64 reactions and 45 genes.
The model assigns no subsystems; reactions are grouped by the KEGG pathway of their KEGG reaction, so a group may be only a fragment of its pathway. Arrows are two-way because the pipeline did not curate directions.

- UDP + ADP <=> ATP + UMP(2-) in the intracellular. ATP:UMP phosphotransferase (EC 2.7.4.14, 2.7.4.22, 2.7.4.25, 2.7.4.4), encoded by SAAV_1233 or SAAV_1464.
- uracil + 5-phosphoribosyl diphosphate <=> diphosphate(3-) + UMP(2-) in the intracellular. UMP:diphosphate phospho-alpha-D-ribosyltransferase (EC 2.4.2.9), encoded by SAAV_1169 or SAAV_2167.
- orotate + 5-phosphoribosyl diphosphate <=> diphosphate(3-) + orotidine 5'-phosphate(3-) in the intracellular. Orotidine-5'-phosphate:diphosphate phospho-alpha-D-ribosyl-transferase (EC 2.4.2.10), encoded by SAAV_1176.
- H(+) + orotidine 5'-phosphate(3-) <=> CO(2) + UMP(2-) in the intracellular. orotidine-5'-phosphate carboxy-lyase (UMP-forming) (EC 4.1.1.23), encoded by SAAV_1175.
- H(+) + ADP + UMP(2-) <=> uridine + ATP in the intracellular. ATP:uridine 5'-phosphotransferase (EC 2.7.1.48), encoded by SAAV_1603.
- 2 H(+) + UDP + UMP(2-) <=> UTP (3-) + uridine in the intracellular. UTP:uridine 5'-phosphotransferase (EC 2.7.1.48), encoded by SAAV_1603.
- H(+) + uridine + GTP <=> H(+) + GDP(2-) + UMP(2-) in the intracellular. GTP:uridine 5'-phosphotransferase (EC 2.7.1.48), encoded by SAAV_1603.
- H(+) + cytidine + GTP <=> H(+) + GDP(2-) + CMP in the intracellular. GTP:cytidine 5'-phosphotransferase (EC 2.7.1.-, 2.7.1.48), encoded by SAAV_1603.
- 2 H(+) + UMP(2-) + IDP <=> uridine + ITP(3-) in the intracellular. ITP:uridine 5'-phosphotransferase (EC 2.7.1.48), encoded by SAAV_1603.
- 2 H(+) + CMP + IDP <=> cytidine + ITP(3-) in the intracellular. ITP:cytidine 5'-phosphotransferase (EC 2.7.1.48), encoded by SAAV_1603.
- H(+) + CMP + ADP <=> ATP + cytidine in the intracellular. ATP:cytidine 5'-phosphotransferase (EC 2.7.1.-, 2.7.1.48, 2.7.1.76), encoded by SAAV_1603.
- 2 H(+) + UDP + CMP <=> UTP (3-) + cytidine in the intracellular. UTP:cytidine 5'-phosphotransferase (EC 2.7.1.48), encoded by SAAV_1603.
- H(+) + CMP + dADP <=> dATP + cytidine in the intracellular. dATP:cytidine 5'-phosphotransferase (EC 2.7.1.48), encoded by SAAV_1603.
- 2 H(+) + CMP + dGDP <=> cytidine + dGTP(3-) in the intracellular. dGTP:cytidine 5'-phosphotransferase (EC 2.7.1.48), encoded by SAAV_1603.
- 2 H(+) + dTDP + CMP <=> cytidine + dTTP(3-) in the intracellular. dTTP:cytidine 5'-phosphotransferase (EC 2.7.1.48), encoded by SAAV_1603.
- 2 H(+) + CMP + dCDP <=> cytidine + dCTP(3-) in the intracellular. dCTP:cytidine 5'-phosphotransferase (EC 2.7.1.48), encoded by SAAV_1603.
- 2 H(+) + CMP + dUDP <=> cytidine + dUTP(3-) in the intracellular. dUTP:cytidine 5'-phosphotransferase (EC 2.7.1.48), encoded by SAAV_1603.
- H(+) + H2O + cytidine <=> NH4(+) + uridine in the intracellular. Cytidine aminohydrolase (EC 3.5.4.5), encoded by SAAV_1560.
- 2 H(+) + CTP(3-) + ADP + phosphate <=> UTP (3-) + NH4(+) + ATP in the intracellular. UTP:ammonia ligase (ADP-forming) (EC 6.3.4.2), encoded by SAAV_2182.
- H(+) + H2O + dCMP(2-) <=> NH4(+) + dUMP in the intracellular. dCMP aminohydrolase (EC 3.5.4.12, 3.5.4.14), encoded by SAAV_1580.
- H2O + dUTP(3-) <=> H(+) + diphosphate(3-) + dUMP in the intracellular. dUTP nucleotidohydrolase (EC 3.6.1.19, 3.6.1.23), encoded by SAAV_0845 or SAAV_1119.
- dUDP + ADP <=> dUMP + ATP in the intracellular. ATP:dUMP phosphotransferase (EC 2.7.4.14, 2.7.4.22, 2.7.4.25, 2.7.4.4, 2.7.4.9, 2.7.4.-), encoded by SAAV_0428.
- H(+) + dUMP + ADP <=> ATP + 2'-deoxyuridine in the intracellular. ATP:deoxyuridine 5'-phosphotransferase (EC 2.7.1.21, 2.7.1.76), encoded by SAAV_2174.
- H(+) + H2O + 2'-deoxycytidine <=> NH4(+) + 2'-deoxyuridine in the intracellular. Deoxycytidine aminohydrolase (EC 3.5.4.14, 3.5.4.5), encoded by SAAV_1560.
- 2'-deoxyuridine + phosphate <=> uracil + 2-deoxy-alpha-D-ribose 1-phosphate(2-) in the intracellular. deoxyuridine:orthophosphate 2-deoxy-D-ribosyltransferase (EC 2.4.2.1, 2.4.2.2, 2.4.2.23, 2.4.2.4), encoded by SAAV_0104 or SAAV_2193.
- H2O + pseudouridine 5'-phosphate(2-) <=> uracil + D-ribose 5-phosphate in the intracellular. uracil hydro-lyase (adding D-ribose 5-phosphate;pseudouridine-5'-phosphate-forming) (EC 3.2.-.-, 4.2.1.70), encoded by SAAV_0279.
- (6R)-5,10-methylenetetrahydrofolate + dUMP <=> dTMP + dihydrofolate(2-) in the intracellular. 5,10-Methylenetetrahydrofolate:dUMP C-methyltransferase (EC 2.1.1.45), encoded by SAAV_1410.
- dTDP + ADP <=> dTMP + ATP in the intracellular. ATP:dTMP phosphotransferase (EC 2.7.4.12, 2.7.4.9), encoded by SAAV_0428.
- H(+) + dTMP + ADP <=> ATP + thymidine in the intracellular. ATP:thymidine 5'-phosphotransferase (EC 2.7.1.21), encoded by SAAV_2174.
- diphosphate(3-) + A 3'-phosphopolynucleotide <=> UTP (3-) + A 3'-phosphopolynucleotide in the intracellular. UTP:RNA uridylyltransferase (EC 2.7.7.48, 2.7.7.52, 2.7.7.6), encoded by SAAV_0505 or SAAV_0506 or SAAV_1182 or SAAV_2183 or SAAV_2286.
- UDP + A 3'-phosphopolynucleotide <=> A 3'-phosphopolynucleotide + phosphate in the intracellular. polyribonucleotide:phosphate uridylyltransferase (EC 2.7.7.8), encoded by SAAV_1249.
- A 3'-phosphopolynucleotide + CTP(3-) <=> diphosphate(3-) + A 3'-phosphopolynucleotide in the intracellular. CTP:RNA cytidylyltransferase (DNA-directed) (EC 2.7.7.48, 2.7.7.6), encoded by SAAV_0505 or SAAV_0506 or SAAV_1182 or SAAV_2183 or SAAV_2286.
- CDP + A 3'-phosphopolynucleotide <=> A 3'-phosphopolynucleotide + phosphate in the intracellular. polyribonucleotide:phosphate cytidylyltransferase (EC 2.7.7.8), encoded by SAAV_1249.
- diphosphate(3-) + DNA <=> dCTP(3-) + DNA in the intracellular. Deoxycytidine triphosphate:DNA deoxynucleotidyltransferase (DNA-directed) (EC 2.7.7.7), encoded by SAAV_0002 or SAAV_0422 or SAAV_0430 or SAAV_1239 or SAAV_1578 or SAAV_1680 or SAAV_1712 or SAAV_1960.
- 2 H(+) + dCDP + UMP(2-) <=> uridine + dCTP(3-) in the intracellular. dCTP:uridine 5'-phosphotransferase (EC 2.7.1.48), encoded by SAAV_1603.
- thioredoxin + CTP(3-) <=> thioredoxin disulfide + H2O + dCTP(3-) in the intracellular. 2'-Deoxyuridine 5'-triphosphate:oxydized-thioredoxin 2'-oxidoreductase (EC 1.17.4.2), encoded by SAAV_2683.
- H(+) + ATP + dCDP <=> dCTP(3-) + ADP in the intracellular. ATP:dCDP phosphotransferase (EC 2.7.4.6), encoded by SAAV_1456.
- thioredoxin + UDP <=> thioredoxin disulfide + H2O + dUDP in the intracellular. 2'-Deoxyuridine 5'-diphosphate:oxidized-thioredoxin 2'-oxidoreductase (EC 1.17.4.1), encoded by SAAV_0693 or SAAV_0694.
- 2 H(+) + dUDP + UMP(2-) <=> uridine + dUTP(3-) in the intracellular. dUTP:uridine 5'-phosphotransferase (EC 2.7.1.48), encoded by SAAV_1603.
- thioredoxin disulfide + H2O + dUTP(3-) <=> UTP (3-) + thioredoxin in the intracellular. 2'-Deoxyuridine 5'-triphosphate:oxydized-thioredoxin 2'-oxidoreductase (EC 1.17.4.2), encoded by SAAV_2683.
- H(+) + thioredoxin disulfide + NADPH <=> thioredoxin + NADP(+) in the intracellular. NADPH:oxidized-thioredoxin oxidoreductase (EC 1.6.4.5, 1.8.1.9), encoded by SAAV_0727 or SAAV_2437.
- thioredoxin + CDP <=> thioredoxin disulfide + H2O + dCDP in the intracellular. 2'-Deoxycytidine diphosphate:oxidized-thioredoxin 2'-oxidoreductase (EC 1.17.4.1), encoded by SAAV_0693 or SAAV_0694.
- dCDP + ADP <=> dCMP(2-) + ATP in the intracellular. ATP:dCMP phosphotransferase (EC 2.7.4.14, 2.7.4.25, 2.7.4.-), encoded by SAAV_1464.
- H(+) + dCMP(2-) + ADP <=> ATP + 2'-deoxycytidine in the intracellular. ATP:deoxycitidine 5'-phosphotransferase (EC 2.7.1.145, 2.7.1.21, 2.7.1.74, 2.7.1.76), encoded by SAAV_0519.
- H2O + dCDP <=> H(+) + dCMP(2-) + phosphate in the intracellular. dCDP nucleotidohydrolase (EC 3.6.1.12, 3.6.1.15, 3.6.1.19, 3.6.1.6, 3.6.1.9), encoded by SAAV_1464.
- H(+) + UDP + ATP <=> UTP (3-) + ADP in the intracellular. ATP:UDP phosphotransferase (EC 2.7.4.6), encoded by SAAV_1456.
- 2 H(+) + CTP(3-) + ADP + L-glutamate + phosphate <=> UTP (3-) + H2O + ATP + L-glutamine zwitterion in the intracellular. UTP:L-glutamine amido-ligase (ADP-forming) (EC 6.3.4.2), encoded by SAAV_2182.
- H2O + 2 ATP + L-glutamine zwitterion + bicarbonate <=> 2 H(+) + carbamoyl phosphate(2-) + 2 ADP + L-glutamate + phosphate in the intracellular. hydrogen-carbonate:L-glutamine amido-ligase (ADP-forming, carbamate-phosphorylating) (EC 6.3.5.5), encoded by SAAV_1173 or SAAV_1174.
- H(+) + N-carbamoyl-L-aspartate(2-) + phosphate <=> carbamoyl phosphate(2-) + L-aspartate(1-) in the intracellular. carbamoyl-phosphate:L-aspartate carbamoyltransferase (EC 2.1.3.2), encoded by SAAV_1171.
- H(+) + diphosphate(3-) + UMP(2-) <=> UTP (3-) + H2O in the intracellular. Uridine triphosphate pyrophosphohydrolase (EC 3.1.3.31, 3.1.4.1, 3.6.1.19, 3.6.1.23, 3.6.1.8, 3.6.1.9), encoded by SAAV_1119.
- H(+) + ATP + dUDP <=> dUTP(3-) + ADP in the intracellular. ATP:dUDP phosphotransferase (EC 2.7.4.6), encoded by SAAV_1456.
- H(+) + dADP + UMP(2-) <=> dATP + uridine in the intracellular. dATP:uridine 5'-phosphotransferase (EC 2.7.1.48), encoded by SAAV_1603.
- 2 H(+) + dGDP + UMP(2-) <=> uridine + dGTP(3-) in the intracellular. dGTP:uridine 5'-phosphotransferase (EC 2.7.1.48), encoded by SAAV_1603.
- 2 H(+) + dTDP + UMP(2-) <=> uridine + dTTP(3-) in the intracellular. dTTP:uridine 5'-phosphotransferase (EC 2.7.1.48), encoded by SAAV_1603.
- diphosphate(3-) + DNA <=> dTTP(3-) + DNA in the intracellular. deoxythymidine triphosphate:DNA deoxynucleotidyltransferase (DNA-directed) (EC 2.7.7.7), encoded by SAAV_0002 or SAAV_0422 or SAAV_0430 or SAAV_1239 or SAAV_1578 or SAAV_1680 or SAAV_1712 or SAAV_1960.
- H(+) + dTDP + ATP <=> dTTP(3-) + ADP in the intracellular. ATP:dTDP phosphotransferase (EC 2.7.4.6), encoded by SAAV_1456.
- cytidine + phosphate <=> alpha-D-ribose 1-phosphate(2-) + cytosine in the intracellular. Cytidine:orthophosphate alpha-D-ribosyltransferase (EC 2.4.2.2), encoded by SAAV_2191.
- H2O + cytidine <=> beta-D-ribose + cytosine in the intracellular. Cytidine ribohydrolase (EC 3.2.2.1, 3.2.2.3, 3.2.2.8), encoded by SAAV_2191.
- orotate + succinate(2-) <=> (S)-dihydroorotate + fumarate(2-) in the intracellular. (S)-dihydroorotate:fumarate oxidoreductase (EC 1.3.98.1), encoded by SAAV_2655.
- H2O + (S)-dihydroorotate <=> H(+) + N-carbamoyl-L-aspartate(2-) in the intracellular. (S)-dihydroorotate amidohydrolase (EC 3.5.2.3), encoded by SAAV_1172.
- orotate + a quinol <=> a quinone + (S)-dihydroorotate in the intracellular. (S)-dihydroorotate:quinone oxidoreductase (EC 1.3.5.2), encoded by SAAV_2655.
- H(+) + NADH(2-) + orotate <=> (S)-dihydroorotate + NAD(+) in the intracellular. (S)-dihydroorotate:NAD+ oxidoreductase (EC 1.3.1.14, 1.3.3.2, 1.3.99.11), encoded by SAAV_2655.
- H(+) + CDP + ATP <=> CTP(3-) + ADP in the intracellular. ATP:CDP phosphotransferase (EC 2.7.4.3, 2.7.4.6), encoded by SAAV_1456.
- CDP + ADP <=> ATP + CMP in the intracellular. ATP:CMP phosphotransferase (EC 2.7.4.14, 2.7.4.25, 2.7.4.3), encoded by SAAV_1464.

Subsystem: Pyrimidine metabolism